De Novo Triacylglycerol Biosynthesis TG(18:1(11Z)/22:5(4Z,7Z,10Z,13Z,16Z)/18:1(11Z)) (SMP0154905)

Organism: Bos taurus
Category: Metabolite Pathway / Metabolic
Propagated by homology from SMP0022011

Summary
A triglyceride (TG, triacylglycerol, TAG, or triacylglyceride) is an ester derived from glycerol and three fatty acids. Triglycerides are the main constituents of body fat in humans and other animals, as well as vegetable fat. They are also present in the blood to enable the bidirectional transference of adipose fat and blood glucose from the liver, and are a major component of human skin oils. (Wikipedia) De novo biosynthesis of triglycerides is also known as the phosphatidic acid pathway, and it is mainly associated with the liver and adipose tissue. All membrane-localized enzymes are coloured dark green in the image. First, dihydroxyacetone phosphate (or glycerone phosphate) from glycolysis is used by the cytosolic enzyme glycerol-3-phosphate dehydrogenase [NAD(+)] to synthesize sn-glycerol 3-phosphate. Second, the mitochondrial outer membrane enzyme glycerol-3-phosphate acyltransferase esterifies an acyl-group to the sn-1 position of sn-glycerol 3-phosphate to form 1-acyl-sn-glycerol 3-phosphate (lysophosphatidic acid or LPA). The next three steps are localized to the endoplasmic reticulum membrane. The enzyme 1-acyl-sn-glycerol-3-phosphate acyltransferase converts LPA into phosphatidic acid (1,2-diacyl-sn-glycerol 3-phosphate) by esterifying an acyl-group to the sn-2 position of the glycerol backbone. Next, magnesium-dependent phosphatidate phosphatase catalyzes the conversion of phosphatidic acid into diacylglycerol. Last, the enzyme diacylglycerol O-acyltransferase synthesizes triacylglycerol from diacylglycerol and a fatty acyl-CoA.

Reactions among these elements
1. Dihydroxyacetone phosphate + NADH => Glycerol 3-phosphate + NAD; catalyst: Glycerol-3-phosphate dehydrogenase [NAD(+)], cytoplasmic (GPD1)
2. cis-Vaccenoyl-CoA + Glycerol 3-phosphate => Coenzyme A + LysoPA(18:1(11Z)/0:0); catalyst: Glycerol-3-phosphate acyltransferase (GNPAT), glycerol-3-phosphate acyltransferase
3. LysoPA(18:1(11Z)/0:0) + Osbondoyl-CoA => Coenzyme A + PA(18:1(11Z)/22:5(4Z,7Z,10Z,13Z,16Z)); catalyst: 1-Acyl-sn-glycerol-3-phosphate acyltransferase (AGPAT1)
4. PA(18:1(11Z)/22:5(4Z,7Z,10Z,13Z,16Z)) + Water => DG(18:1(11Z)/22:5(4Z,7Z,10Z,13Z,16Z)/0:0) + Phosphate; catalyst: Phosphatidate phosphatase
5. DG(18:1(11Z)/22:5(4Z,7Z,10Z,13Z,16Z)/0:0) + cis-Vaccenoyl-CoA => TG(18:1(11Z)/22:5(4Z,7Z,10Z,13Z,16Z)/18:1(11Z)) + Coenzyme A; catalyst: Diacylglycerol O-acyltransferase

Proteins
Glycerol-3-phosphate dehydrogenase [NAD(+)], cytoplasmic (GPD1, Q5EA88)

Metabolites
cis-Vaccenoyl-CoA; Coenzyme A; DG(18:1(11Z)/22:5(4Z,7Z,10Z,13Z,16Z)/0:0); Dihydroxyacetone phosphate; Glycerol 3-phosphate; Hydrogen Ion; LysoPA(18:1(11Z)/0:0); NAD; NADH; Osbondoyl-CoA; PA(18:1(11Z)/22:5(4Z,7Z,10Z,13Z,16Z)); Phosphate; TG(18:1(11Z)/22:5(4Z,7Z,10Z,13Z,16Z)/18:1(11Z)); Water

References
PMID 16305752, PMID 16276094, PMID 11860120, PMID 19393038, PMID 11827942, PMID 12077321